One subsystem of AGORA2 Escherichia coli 2362 75, a genome-scale metabolic model of Escherichia coli 2362 75, version 2.01: 3 reactions and 3 genes.

- ATP + Dimethylallyl diphosphate + H+ <=> Isopentenyladenosine-5-triphosphate + Diphosphate in the cytosol. 2-Isopentenyl-diphosphate:ATP delta2-isopentenyltransferase, encoded by WP_000764731.1 or EC236275_RS04610.
- O-Acetyl-L-serine + trans-Zeatin <=> Acetate + H+ + Lupinate in the cytosol. O-Acetyl-L-serine acetate-lyase (adding N6-substituted adenine), encoded by WP_001082205.1.
- ADP + Dimethylallyl diphosphate + H+ <=> Isopnetenyladenosine-5-diphosphate + Diphosphate in the cytosol. 2-Isopentenyl-diphosphate:ADP delta2-isopentenyltransferase, encoded by WP_000764731.1 or EC236275_RS04610.

Genes: WP_000764731.1, EC236275_RS04610, WP_001082205.1

Subsystem: Zeatin biosynthesis